# Terpenoid backbone biosynthesis - Salmonella enterica subsp. enterica serovar 4,[5],12:i:- 08-1736
KEGG pathway seen00900
Organism: Salmonella enterica subsp. enterica serovar 4,[5],12:i:- 08-1736 (Prokaryotes > Bacteria > Enterobacteria > Salmonella)
Derived from the reference map by orthology, which does not show that the pathway is active here.
Class: Metabolism > Metabolism of terpenoids and polyketides

Terpenoids, also known as isoprenoids, are a large class of natural products consisting of isoprene (C5) units. There are two biosynthetic pathways, the mevalonate pathway and the non-mevalonate pathway or the MEP/DOXP pathway, for the terpenoid building blocks: isopentenyl diphosphate (IPP) and dimethylallyl diphosphate (DMAPP). The action of prenyltransferases then generates higher-order building blocks: geranyl diphosphate (GPP), farsenyl diphosphate (FPP), and geranylgeranyl diphosphate (GGPP), which are the precursors of monoterpenoids (C10), sesquiterpenoids (C15), and diterpenoids (C20), respectively. Condensation of these building blocks gives rise to the precursors of sterols (C30) and carotenoids (C40). The MEP/DOXP pathway is absent in higher animals and fungi, but in green plants the MEP/DOXP and mevalonate pathways co-exist in separate cellular compartments. The MEP/DOXP pathway, operating in the plastids, is responsible for the formation of essential oil monoterpenes and linalyl acetate, some sesquiterpenes, diterpenes, and carotenoids and phytol. The mevalonate pathway, operating in the cytosol, gives rise to triterpenes, sterols, and most sesquiterpenes.

C5 isoprenoid biosynthesis, non-mevalonate pathway (module M00096, complete in this genome):
1. D-Glyceraldehyde 3-phosphate + Pyruvate <=> 1-Deoxy-D-xylulose 5-phosphate. Pyruvate + D-Glyceraldehyde 3-phosphate <=> 1-Deoxy-D-xylulose 5-phosphate + CO2 (R05636, EC 2.2.1.7). Catalysed by 1-deoxy-D-xylulose-5-phosphate synthase: SE451236_08130.
2. 1-Deoxy-D-xylulose 5-phosphate => 2-C-Methyl-D-erythritol 4-phosphate. 2-C-Methyl-D-erythritol 4-phosphate + NADP+ <=> 1-Deoxy-D-xylulose 5-phosphate + NADPH + H+ (R05688, EC 1.1.1.267). Catalysed by 1-deoxy-D-xylulose-5-phosphate reductoisomerase: SE451236_07120.
3. 2-C-Methyl-D-erythritol 4-phosphate => 4-(Cytidine 5'-diphospho)-2-C-methyl-D-erythritol. 2-C-Methyl-D-erythritol 4-phosphate + CTP <=> 4-(Cytidine 5'-diphospho)-2-C-methyl-D-erythritol + Diphosphate (R05633, EC 2.7.7.60). Catalysed by 2-C-methyl-D-erythritol 4-phosphate cytidylyltransferase: SE451236_20745.
4. 4-(Cytidine 5'-diphospho)-2-C-methyl-D-erythritol => 2-Phospho-4-(cytidine 5'-diphospho)-2-C-methyl-D-erythritol. 4-(Cytidine 5'-diphospho)-2-C-methyl-D-erythritol + ATP <=> 2-Phospho-4-(cytidine 5'-diphospho)-2-C-methyl-D-erythritol + ADP (R05634, EC 2.7.1.148). Catalysed by 4-diphosphocytidyl-2-C-methyl-D-erythritol kinase: SE451236_14835.
5. 2-Phospho-4-(cytidine 5'-diphospho)-2-C-methyl-D-erythritol => 2-C-Methyl-D-erythritol 2,4-cyclodiphosphate. 2-Phospho-4-(cytidine 5'-diphospho)-2-C-methyl-D-erythritol <=> 2-C-Methyl-D-erythritol 2,4-cyclodiphosphate + CMP (R05637, EC 4.6.1.12). Catalysed by 2-C-methyl-D-erythritol 2,4-cyclodiphosphate synthase: ispF (SE451236_20740).
6. 2-C-Methyl-D-erythritol 2,4-cyclodiphosphate => 1-Hydroxy-2-methyl-2-butenyl 4-diphosphate. 2-C-Methyl-D-erythritol 2,4-cyclodiphosphate + 2 Reduced ferredoxin <=> 1-Hydroxy-2-methyl-2-butenyl 4-diphosphate + H2O + 2 Oxidized ferredoxin (R08689, EC 1.17.7.1). Catalysed by (E)-4-hydroxy-3-methylbut-2-enyl-diphosphate synthase: SE451236_18830. Alternatively: 1-Hydroxy-2-methyl-2-butenyl 4-diphosphate + H2O + Oxidized flavodoxin <=> 2-C-Methyl-D-erythritol 2,4-cyclodiphosphate + Reduced flavodoxin (R10859, EC 1.17.7.3). Catalysed by (E)-4-hydroxy-3-methylbut-2-enyl-diphosphate synthase: SE451236_18830.
7. 1-Hydroxy-2-methyl-2-butenyl 4-diphosphate => Isopentenyl diphosphate. 1-Hydroxy-2-methyl-2-butenyl 4-diphosphate + 2 Reduced ferredoxin + 2 H+ <=> Isopentenyl diphosphate + 2 Oxidized ferredoxin + H2O (R05884, EC 1.17.7.4). Catalysed by 4-hydroxy-3-methylbut-2-en-1-yl diphosphate reductase: ispH (SE451236_06255).
8. Isopentenyl diphosphate <=> Dimethylallyl diphosphate (R01123, EC 5.3.3.2). Catalysed by isopentenyl-diphosphate Delta-isomerase: SE451236_21300.

C10-C20 isoprenoid biosynthesis, bacteria (module M00364, complete in this genome):
1. Dimethylallyl diphosphate + Isopentenyl diphosphate => Geranyl diphosphate. Dimethylallyl diphosphate + Isopentenyl diphosphate <=> Diphosphate + Geranyl diphosphate (R01658, EC 2.5.1.1). Catalysed by farnesyl diphosphate synthase: SE451236_08135.
2. Geranyl diphosphate + Isopentenyl diphosphate => trans,trans-Farnesyl diphosphate. Geranyl diphosphate + Isopentenyl diphosphate <=> Diphosphate + trans,trans-Farnesyl diphosphate (R02003, EC 2.5.1.10). Catalysed by farnesyl diphosphate synthase: SE451236_08135.
3. trans,trans-Farnesyl diphosphate + Isopentenyl diphosphate => Geranylgeranyl diphosphate. Reaction R02061. No gene is listed for this step.

Further reactions:
  Acetyl-CoA <=> Acetoacetyl-CoA. 2 Acetyl-CoA <=> CoA + Acetoacetyl-CoA (R00238, EC 2.3.1.9). Catalysed by acetyl-CoA C-acetyltransferase: SE451236_21195.
  trans-Anhydromevalonate 5-phosphate => Isopentenyl phosphate. trans-Anhydromevalonate 5-phosphate <=> Isopentenyl phosphate + CO2 (R12895, EC 4.1.1.126). Catalysed by flavin prenyltransferase: SE451236_17980, SE451236_20700.
  1-Hydroxy-2-methyl-2-butenyl 4-diphosphate => Dimethylallyl diphosphate. Dimethylallyl diphosphate + 2 Oxidized ferredoxin + H2O <=> 1-Hydroxy-2-methyl-2-butenyl 4-diphosphate + 2 Reduced ferredoxin + 2 H+ (R08210, EC 1.17.7.4). Catalysed by 4-hydroxy-3-methylbut-2-en-1-yl diphosphate reductase: ispH.
  trans,trans-Farnesyl diphosphate => di-trans,poly-cis-Undecaprenyl diphosphate. trans,trans-Farnesyl diphosphate + 8 Isopentenyl diphosphate <=> di-trans,poly-cis-Undecaprenyl diphosphate + 8 Diphosphate (R06447, EC 2.5.1.31). Catalysed by undecaprenyl diphosphate synthase: SE451236_07125.
  trans,trans-Farnesyl diphosphate => all-trans-Octaprenyl diphosphate. trans,trans-Farnesyl diphosphate + 5 Isopentenyl diphosphate <=> all-trans-Octaprenyl diphosphate + 5 Diphosphate (R09248, EC 2.5.1.90). Catalysed by octaprenyl-diphosphate synthase: SE451236_22635.

Modules complete in this genome:
  C10-C20 isoprenoid biosynthesis, bacteria (M00364)
  C5 isoprenoid biosynthesis, non-mevalonate pathway (M00096)
